Pathway: Biosynthesis of secondary metabolites - Camelus ferus (Wild Bactrian camel) (part 1 of 3)
KEGG pathway cfr01110
Organism: Camelus ferus (Wild Bactrian camel) (Eukaryotes > Animals > Mammals > Artiodactyla)
The steps and any description are KEGG's general ones. This genome's genes are matched to them by orthology.
Class: Pathway map

[Heme biosynthesis, animals and fungi, glycine => heme (module M00868, complete in this genome)]
1. Glycine <=> 5-Aminolevulinate. Succinyl-CoA + Glycine <=> 5-Aminolevulinate + CoA + CO2 (R00830, EC 2.3.1.37). Catalysed by 5-aminolevulinate synthase: ALAS2 (102505426), ALAS1 (102513811).
2. 5-Aminolevulinate <=> Porphobilinogen. 2 5-Aminolevulinate <=> Porphobilinogen + 2 H2O (R00036, EC 4.2.1.24). Catalysed by porphobilinogen synthase: ALAD (102515330).
3. Porphobilinogen <=> Hydroxymethylbilane. 4 Porphobilinogen + H2O <=> Hydroxymethylbilane + 4 Ammonia (R00084, EC 2.5.1.61). Catalysed by hydroxymethylbilane synthase: HMBS (102512649).
4. Hydroxymethylbilane <=> Uroporphyrinogen III. Hydroxymethylbilane <=> Uroporphyrinogen III + H2O (R03165, EC 4.2.1.75). Catalysed by uroporphyrinogen-III synthase: UROS (102520210).
5. Uroporphyrinogen III <=> Coproporphyrinogen III. Uroporphyrinogen III <=> Coproporphyrinogen III + 4 CO2 (R03197, EC 4.1.1.37). Catalysed by uroporphyrinogen decarboxylase: UROD (102511689).
6. Coproporphyrinogen III <=> Protoporphyrinogen IX. Coproporphyrinogen III + Oxygen <=> Protoporphyrinogen IX + 2 CO2 + 2 H2O (R03220, EC 1.3.3.3). Catalysed by coproporphyrinogen III oxidase: CPOX (102516527).
7. Protoporphyrinogen IX <=> Protoporphyrin. Protoporphyrinogen IX + 3 Oxygen <=> Protoporphyrin + 3 Hydrogen peroxide (R03222, EC 1.3.3.4). Catalysed by protoporphyrinogen/coproporphyrinogen III oxidase: PPOX (102523775).
8. Protoporphyrin <=> Heme. Protoporphyrin + Fe2+ <=> Heme + 2 H+ (R00310, EC 4.98.1.1). Catalysed by protoporphyrin/coproporphyrin ferrochelatase: FECH (102512920).

[C5 isoprenoid biosynthesis, mevalonate pathway (module M00095, complete in this genome)]
1. Acetyl-CoA <=> Acetoacetyl-CoA. 2 Acetyl-CoA <=> CoA + Acetoacetyl-CoA (R00238, EC 2.3.1.16, 2.3.1.9). Catalysed by acetyl-CoA C-acetyltransferase: ACAT2 (102510745), ACAT1 (102514417), 102517525; acetyl-CoA acyltransferase 2: ACAA2 (102510739); acetyl-CoA acyltransferase: HADHB (102507636); acetyl-CoA acyltransferase 1: ACAA1 (102506838).
2. Acetoacetyl-CoA + Acetyl-CoA <=> (S)-3-Hydroxy-3-methylglutaryl-CoA. (S)-3-Hydroxy-3-methylglutaryl-CoA + CoA <=> Acetyl-CoA + H2O + Acetoacetyl-CoA (R01978, EC 2.3.3.10). Catalysed by hydroxymethylglutaryl-CoA synthase: HMGCS2 (102512924), HMGCS1 (102514944).
3. (S)-3-Hydroxy-3-methylglutaryl-CoA <=> (R)-Mevalonate. (R)-Mevalonate + CoA + 2 NADP+ <=> (S)-3-Hydroxy-3-methylglutaryl-CoA + 2 NADPH + 2 H+ (R02082, EC 1.1.1.34). Catalysed by hydroxymethylglutaryl-CoA reductase (NADPH): HMGCR (102507285).
4. (R)-Mevalonate <=> (R)-5-Phosphomevalonate. ATP + (R)-Mevalonate <=> ADP + (R)-5-Phosphomevalonate (R02245, EC 2.7.1.36). Catalysed by mevalonate kinase: MVK (102510881).
5. (R)-5-Phosphomevalonate <=> (R)-5-Diphosphomevalonate. ATP + (R)-5-Phosphomevalonate <=> ADP + (R)-5-Diphosphomevalonate (R03245, EC 2.7.4.2). Catalysed by phosphomevalonate kinase: PMVK (102523720).
6. (R)-5-Diphosphomevalonate <=> Isopentenyl diphosphate. ATP + (R)-5-Diphosphomevalonate <=> ADP + Orthophosphate + Isopentenyl diphosphate + CO2 (R01121, EC 4.1.1.33). Catalysed by diphosphomevalonate decarboxylase: MVD (102517486).
7. Isopentenyl diphosphate <=> Dimethylallyl diphosphate (R01123, EC 5.3.3.2). Catalysed by isopentenyl-diphosphate Delta-isomerase: IDI1 (102512168).

[C10-C20 isoprenoid biosynthesis, non-plant eukaryotes (module M00367, complete in this genome)]
1. Dimethylallyl diphosphate + Isopentenyl diphosphate <=> Geranyl diphosphate. Dimethylallyl diphosphate + Isopentenyl diphosphate <=> Diphosphate + Geranyl diphosphate (R01658, EC 2.5.1.1). Catalysed by farnesyl diphosphate synthase: FDPS (102522669); geranylgeranyl diphosphate synthase, type III: GGPS1 (102503638).
2. Geranyl diphosphate + Isopentenyl diphosphate <=> trans,trans-Farnesyl diphosphate. Geranyl diphosphate + Isopentenyl diphosphate <=> Diphosphate + trans,trans-Farnesyl diphosphate (R02003, EC 2.5.1.10). Catalysed by farnesyl diphosphate synthase: FDPS; geranylgeranyl diphosphate synthase, type III: GGPS1.
3. trans,trans-Farnesyl diphosphate + Isopentenyl diphosphate <=> Geranylgeranyl diphosphate. trans,trans-Farnesyl diphosphate + Isopentenyl diphosphate <=> Diphosphate + Geranylgeranyl diphosphate (R02061, EC 2.5.1.29). Catalysed by geranylgeranyl diphosphate synthase, type III: GGPS1.

[Ergocalciferol biosynthesis, FPP => ergosterol/ergocalciferol (module M00102, partly present)]
1. trans,trans-Farnesyl diphosphate <=> Presqualene diphosphate. 2 trans,trans-Farnesyl diphosphate <=> Diphosphate + Presqualene diphosphate (R00702, EC 2.5.1.21). Catalysed by farnesyl-diphosphate farnesyltransferase: FDFT1 (102519424).
2. Presqualene diphosphate <=> Squalene. Presqualene diphosphate + NADPH + H+ <=> Diphosphate + Squalene + NADP+ (R02872, EC 2.5.1.21). Catalysed by farnesyl-diphosphate farnesyltransferase: FDFT1.
3. Squalene <=> (S)-2,3-Epoxysqualene. Squalene + Oxygen + [Reduced NADPH---hemoprotein reductase] <=> (S)-2,3-Epoxysqualene + [Oxidized NADPH---hemoprotein reductase] + H2O (R02874, EC 1.14.14.17). Catalysed by squalene monooxygenase: SQLE (102518096).
4. (S)-2,3-Epoxysqualene <=> Lanosterol (R03199, EC 5.4.99.7). Catalysed by lanosterol synthase: LSS (102516637).
5. Lanosterol <=> 4,4-Dimethyl-5alpha-cholesta-8,14,24-trien-3beta-ol. Lanosterol + 3 [Reduced NADPH---hemoprotein reductase] + 3 Oxygen <=> 4,4-Dimethyl-5alpha-cholesta-8,14,24-trien-3beta-ol + Formate + 3 [Oxidized NADPH---hemoprotein reductase] + 4 H2O (R05640, EC 1.14.14.154). Catalysed by sterol 14alpha-demethylase: 102515047.
6. 4,4-Dimethyl-5alpha-cholesta-8,14,24-trien-3beta-ol <=> 14-Demethyllanosterol. 14-Demethyllanosterol + NADP+ <=> 4,4-Dimethyl-5alpha-cholesta-8,14,24-trien-3beta-ol + NADPH + H+ (R05639, EC 1.3.1.70). Catalysed by Delta14-sterol reductase: TM7SF2 (102518423); Delta14-sterol reductase (lamin-B receptor): LBR (102520379).
7. 14-Demethyllanosterol <=> 4alpha-Methylzymosterol-4-carboxylate. 14-Demethyllanosterol + 6 Ferrocytochrome b5 + 3 Oxygen + 6 H+ <=> 4alpha-Methylzymosterol-4-carboxylate + 6 Ferricytochrome b5 + 4 H2O (R07509, EC 1.14.18.9). Catalysed by methylsterol monooxygenase: MSMO1 (102519347).
8. 4alpha-Methylzymosterol-4-carboxylate <=> 3-Keto-4-methylzymosterol. 4alpha-Methylzymosterol-4-carboxylate + NADP+ <=> 3-Keto-4-methylzymosterol + NADPH + H+ + CO2 (R07494, EC 1.1.1.170). Catalysed by sterol-4alpha-carboxylate 3-dehydrogenase (decarboxylating): NSDHL (102516550).
9. 3-Keto-4-methylzymosterol <=> 4alpha-Methylzymosterol. 3-Keto-4-methylzymosterol + NADPH + H+ <=> 4alpha-Methylzymosterol + NADP+ (R07495, EC 1.1.1.270). Catalysed by 17beta-estradiol 17-dehydrogenase / 3beta-hydroxysteroid 3-dehydrogenase: HSD17B7 (102512546).
10. 4alpha-Methylzymosterol <=> 4alpha-Carboxy-5alpha-cholesta-8,24-dien-3beta-ol. 4alpha-Methylzymosterol + 6 Ferrocytochrome b5 + 3 Oxygen + 6 H+ <=> 4alpha-Carboxy-5alpha-cholesta-8,24-dien-3beta-ol + 6 Ferricytochrome b5 + 4 H2O (R12403, EC 1.14.18.9). Catalysed by methylsterol monooxygenase: MSMO1.
11. 4alpha-Carboxy-5alpha-cholesta-8,24-dien-3beta-ol <=> Zymosterone. 4alpha-Carboxy-5alpha-cholesta-8,24-dien-3beta-ol + NADP+ <=> Zymosterone + NADPH + H+ + CO2 (R12404, EC 1.1.1.170). Catalysed by sterol-4alpha-carboxylate 3-dehydrogenase (decarboxylating): NSDHL.
12. Zymosterone <=> Zymosterol. Zymosterone + NADPH + H+ <=> Zymosterol + NADP+ (R12405, EC 1.1.1.270). Catalysed by 17beta-estradiol 17-dehydrogenase / 3beta-hydroxysteroid 3-dehydrogenase: HSD17B7.
13. Zymosterol <=> Fecosterol. Reaction R04427. No gene is listed for this step.
14. Fecosterol => Episterol. Reaction R07497. No gene is listed for this step.
15. Episterol <=> 5-Dehydroepisterol. Episterol + 2 Ferrocytochrome b5 + Oxygen + 2 H+ <=> 5-Dehydroepisterol + 2 Ferricytochrome b5 + 2 H2O (R07491, EC 1.14.19.20). Catalysed by Delta7-sterol 5-desaturase: SC5D (102520592).
16. 5-Dehydroepisterol <=> Ergosta-5,7,22,24(28)-tetraen-3beta-ol. Reaction R07506. No gene is listed for this step.
17. Ergosta-5,7,22,24(28)-tetraen-3beta-ol <=> Ergosterol. Reaction R05641. No gene is listed for this step.
18. Ergosterol => Vitamin D2. Ergosterol + hn <=> Vitamin D2 (R03677). Non-enzymatic.

[Photorespiration (module M00532, partly present)]
1. D-Ribulose 1,5-bisphosphate <=> 2-Phosphoglycolate + 3-Phospho-D-glycerate. Reaction R03140. No gene is listed for this step.
2. 2-Phosphoglycolate <=> Glycolate. 2-Phosphoglycolate + H2O <=> Glycolate + Orthophosphate (R01334, EC 3.1.3.18). Catalysed by phosphoglycolate phosphatase: PGP (102511105).
3. Glycolate + Oxygen <=> Glyoxylate + Hydrogen peroxide (R00475, EC 1.1.3.15). Catalysed by (S)-2-hydroxy-acid oxidase: HAO2 (102512205), HAO1 (102514400).
4. Hydrogen peroxide <=> Oxygen. 2 Hydrogen peroxide <=> Oxygen + 2 H2O (R00009, EC 1.11.1.6). Catalysed by catalase: CAT (102524165).
5. From the product of step 3: Glyoxylate + L-Glutamate <=> 2-Oxoglutarate + Glycine. Glycine + 2-Oxoglutarate <=> Glyoxylate + L-Glutamate (R00372, EC 2.6.1.44). Catalysed by alanine-glyoxylate transaminase / (R)-3-amino-2-methylpropionate-pyruvate transaminase: AGXT2 (102515152); alanine-glyoxylate transaminase / serine-glyoxylate transaminase / serine-pyruvate transaminase: AGXT (102506707).
- Alternative to step 5: Glyoxylate => Glycine. L-Alanine + Glyoxylate <=> Pyruvate + Glycine (R00369, EC 2.6.1.44). Catalysed by alanine-glyoxylate transaminase / (R)-3-amino-2-methylpropionate-pyruvate transaminase: AGXT2; alanine-glyoxylate transaminase / serine-glyoxylate transaminase / serine-pyruvate transaminase: AGXT.
6. Glycine <=> L-Serine. 5,10-Methylenetetrahydrofolate + Glycine + H2O <=> Tetrahydrofolate + L-Serine (R00945, EC 2.1.2.1). Catalysed by glycine hydroxymethyltransferase: SHMT1 (102506187), SHMT2 (102514718).
7. L-Serine + Glyoxylate <=> Hydroxypyruvate + Glycine (R00588, EC 2.6.1.45). Catalysed by alanine-glyoxylate transaminase / serine-glyoxylate transaminase / serine-pyruvate transaminase: AGXT.
8. Hydroxypyruvate <=> D-Glycerate. D-Glycerate + NAD+ <=> Hydroxypyruvate + NADH + H+ (R01388, EC 1.1.1.81). Catalysed by glyoxylate/hydroxypyruvate reductase: GRHPR (102524449). Alternatively: D-Glycerate + NADP+ <=> Hydroxypyruvate + NADPH + H+ (R01392, EC 1.1.1.79, 1.1.1.81). Catalysed by glyoxylate/hydroxypyruvate reductase: GRHPR.
9. D-Glycerate <=> 3-Phospho-D-glycerate. Reaction R01514. No gene is listed for this step.
10. From the product of step 7: Glycine <=> Ammonia. Glycine + Tetrahydrofolate + NAD+ <=> 5,10-Methylenetetrahydrofolate + Ammonia + CO2 + NADH + H+ (R01221, EC 1.4.1.27). Catalysed by glycine cleavage system P protein (glycine dehydrogenase): GLDC (102506963); dihydrolipoyl dehydrogenase: DLD (102522148); glycine cleavage system T protein (aminomethyltransferase): AMT (102507198); glycine cleavage system H protein: 102513146, GCSH (102519014), 116661917, 116662238.

[Ornithine-ammonia cycle (module M00978, partly present)]
1. Ammonia <=> L-Glutamine. ATP + L-Glutamate + Ammonia <=> ADP + Orthophosphate + L-Glutamine (R00253, EC 6.3.1.2). Catalysed by glutamine synthetase: GLUL (102511121), 102516936.
2. L-Glutamine <=> Carbamoyl phosphate. 2 ATP + L-Glutamine + HCO3- + H2O <=> 2 ADP + Orthophosphate + L-Glutamate + Carbamoyl phosphate (R00575, EC 6.3.5.5). Catalysed by carbamoyl-phosphate synthase / aspartate carbamoyltransferase / dihydroorotase: CAD (102513447).
3. Carbamoyl phosphate <=> L-Citrulline. Carbamoyl phosphate + L-Ornithine <=> Orthophosphate + L-Citrulline (R01398, EC 2.1.3.3). Catalysed by ornithine carbamoyltransferase: OTC (102509302).
4. L-Citrulline <=> N-(L-Arginino)succinate. ATP + L-Citrulline + L-Aspartate <=> AMP + Diphosphate + N-(L-Arginino)succinate (R01954, EC 6.3.4.5). Catalysed by argininosuccinate synthase: ASS1 (102518270).
5. N-(L-Arginino)succinate <=> L-Arginine. N-(L-Arginino)succinate <=> Fumarate + L-Arginine (R01086, EC 4.3.2.1). Catalysed by argininosuccinate lyase: ASL (102505969).
6. L-Arginine <=> CO2 + Ammonia. Reaction R13308. No gene is listed for this step.

[Glyoxylate cycle (module M00012, partly present)]
1. Acetyl-CoA + Oxaloacetate <=> Citrate. Citrate + CoA <=> Acetyl-CoA + H2O + Oxaloacetate (R00351, EC 2.3.3.1). Catalysed by citrate synthase: CS (102509891).
2. Citrate <=> cis-Aconitate. Citrate <=> cis-Aconitate + H2O (R01325, EC 4.2.1.3). Catalysed by aconitate hydratase: ACO1 (102504058), ACO2 (102522336).
3. cis-Aconitate <=> Isocitrate. Isocitrate <=> cis-Aconitate + H2O (R01900, EC 4.2.1.3). Catalysed by aconitate hydratase: ACO1, ACO2.
4. Isocitrate <=> Glyoxylate. Reaction R00479. No gene is listed for this step.
5. Acetyl-CoA + Glyoxylate => (S)-Malate. Reaction R00472 or R00473 then R10612. No gene is listed for this step.
6. (S)-Malate <=> Oxaloacetate. (S)-Malate + NAD+ <=> Oxaloacetate + NADH + H+ (R00342, EC 1.1.1.37). Catalysed by malate dehydrogenase: MDH1 (102516914); malate dehydrogenase: MDH2 (102509576).

[Further reactions]
- Obtusifoliol <=> 4alpha-Methyl-5alpha-ergosta-8,14,24(28)-trien-3beta-ol. Obtusifoliol + 3 [Reduced NADPH---hemoprotein reductase] + 3 Oxygen <=> 4alpha-Methyl-5alpha-ergosta-8,14,24(28)-trien-3beta-ol + Formate + 3 [Oxidized NADPH---hemoprotein reductase] + 4 H2O (R05731, EC 1.14.14.154). Catalysed by sterol 14alpha-demethylase: 102515047.
- 4alpha-Methyl-5alpha-ergosta-8,14,24(28)-trien-3beta-ol <=> 4alpha-Methylfecosterol. 4alpha-Methyl-5alpha-ergosta-8,14,24(28)-trien-3beta-ol + NADPH + H+ <=> 4alpha-Methylfecosterol + NADP+ (R07483, EC 1.3.1.70). Catalysed by Delta14-sterol reductase: TM7SF2.
- 4alpha-Methylfecosterol <=> 24-Methylenelophenol (R07484, EC 5.3.3.5). Catalysed by cholestenol Delta-isomerase: EBP (102519508).
- Delta7-Avenasterol <=> 5-Dehydroavenasterol. Delta7-Avenasterol + 2 Ferrocytochrome b5 + Oxygen + 2 H+ <=> 5-Dehydroavenasterol + 2 Ferricytochrome b5 + 2 H2O (R07486, EC 1.14.19.20). Catalysed by Delta7-sterol 5-desaturase: SC5D.
- 5-Dehydroavenasterol <=> Isofucosterol (R07487, EC 1.3.1.21). Catalysed by 7-dehydrocholesterol reductase: DHCR7 (102517817).
- Isofucosterol <=> beta-Sitosterol. Isofucosterol + NADPH + H+ <=> beta-Sitosterol + NADP+ (R07488, EC 1.3.1.-). Catalysed by Delta24-sterol reductase: DHCR24 (102514059).
- 5-Dehydroepisterol <=> 24-Methylenecholesterol (R07492, EC 1.3.1.21). Catalysed by 7-dehydrocholesterol reductase: DHCR7.
- 24-Methylenecholesterol <=> Campesterol. 24-Methylenecholesterol + NADPH + H+ <=> Campesterol + NADP+ (R07493, EC 1.3.1.-). Catalysed by Delta24-sterol reductase: DHCR24.
- OPC8-CoA <=> trans-2-Enoyl-OPC8-CoA. OPC8-CoA + FAD <=> trans-2-Enoyl-OPC8-CoA + FADH2 (R07888, EC 1.3.3.6). Catalysed by acyl-CoA oxidase: ACOX1 (102512004), ACOX3 (102515875).
- 3-Oxo-OPC8-CoA <=> OPC6-CoA. OPC6-CoA + Acetyl-CoA <=> CoA + 3-Oxo-OPC8-CoA (R07891, EC 2.3.1.16). Catalysed by acetyl-CoA acyltransferase 1: ACAA1.
- OPC6-CoA <=> trans-2-Enoyl-OPC6-CoA. OPC6-CoA + FAD <=> trans-2-Enoyl-OPC6-CoA + FADH2 (R07892, EC 1.3.3.6). Catalysed by acyl-CoA oxidase: ACOX1, ACOX3.
- 3-Oxo-OPC6-CoA <=> OPC4-CoA. OPC4-CoA + Acetyl-CoA <=> CoA + 3-Oxo-OPC6-CoA (R07895, EC 2.3.1.16). Catalysed by acetyl-CoA acyltransferase 1: ACAA1.
- OPC4-CoA <=> trans-2-Enoyl-OPC4-CoA. OPC4-CoA + FAD <=> trans-2-Enoyl-OPC4-CoA + FADH2 (R07896, EC 1.3.3.6). Catalysed by acyl-CoA oxidase: ACOX1, ACOX3.
- 3-Oxo-OPC4-CoA <=> (+)-7-Isojasmonic acid CoA. (+)-7-Isojasmonic acid CoA + Acetyl-CoA <=> CoA + 3-Oxo-OPC4-CoA (R07899, EC 2.3.1.16). Catalysed by acetyl-CoA acyltransferase 1: ACAA1.
- 3-Methyl-2-oxobutanoic acid <=> L-Valine. L-Valine + 2-Oxoglutarate <=> 3-Methyl-2-oxobutanoic acid + L-Glutamate (R01214, EC 2.6.1.42). Catalysed by branched-chain amino acid aminotransferase: BCAT2 (102513928), BCAT1 (102515345).
- (S)-3-Methyl-2-oxopentanoic acid <=> L-Isoleucine. L-Isoleucine + 2-Oxoglutarate <=> (S)-3-Methyl-2-oxopentanoic acid + L-Glutamate (R02199, EC 2.6.1.42). Catalysed by branched-chain amino acid aminotransferase: BCAT2, BCAT1.
- L-Glutamate <=> L-Glutamyl-tRNA(Glu). tRNA(Glu) + L-Glutamate + ATP <=> L-Glutamyl-tRNA(Glu) + Diphosphate + AMP (R05578, EC 6.1.1.17). Catalysed by glutamyl-tRNA synthetase: EARS2 (102513224); bifunctional glutamyl/prolyl-tRNA synthetase: EPRS1 (102505041).
- Riboflavin <=> FMN. ATP + Riboflavin <=> ADP + FMN (R00549, EC 2.7.1.26). Catalysed by riboflavin kinase: RFK (102511578).
- FMN <=> FAD. ATP + FMN <=> Diphosphate + FAD (R00161, EC 2.7.7.2). Catalysed by FAD synthetase: FLAD1 (102504306).
- 4-Hydroxybenzoate + all-trans-Polyprenyl diphosphate <=> 4-Hydroxy-3-polyprenylbenzoate. all-trans-Polyprenyl diphosphate + 4-Hydroxybenzoate <=> 4-Hydroxy-3-polyprenylbenzoate + Diphosphate (R05000, EC 2.5.1.39). Catalysed by 4-hydroxybenzoate polyprenyltransferase: COQ2 (102516814).
- 2-Methoxy-6-all-trans-polyprenyl-1,4-benzoquinol <=> 5-Methoxy-2-methyl-3-(all-trans-polyprenyl)benzene-1,4-diol. S-Adenosyl-L-methionine + 2-Methoxy-6-all-trans-polyprenyl-1,4-benzoquinol <=> S-Adenosyl-L-homocysteine + 5-Methoxy-2-methyl-3-(all-trans-polyprenyl)benzene-1,4-diol (R09737, EC 2.1.1.201). Catalysed by 2-methoxy-6-polyprenyl-1,4-benzoquinol methylase: COQ5 (102516163).
- 5-Methoxy-2-methyl-3-(all-trans-polyprenyl)benzene-1,4-diol <=> 3-Demethylubiquinol. 5-Methoxy-2-methyl-3-(all-trans-polyprenyl)benzene-1,4-diol + Reduced acceptor + Oxygen <=> 3-Demethylubiquinol + Acceptor + H2O (R12067, EC 1.14.99.60). Catalysed by 3-demethoxyubiquinol 3-hydroxylase: COQ7 (102522271).
- D-Fructose 6-phosphate <=> D-Mannose 6-phosphate. D-Mannose 6-phosphate <=> D-Fructose 6-phosphate (R00772, EC 5.3.1.8). Catalysed by mannose-6-phosphate isomerase: MPI (102519312).
- D-Mannose 6-phosphate <=> D-Mannose 1-phosphate (R01818, EC 5.4.2.8). Catalysed by phosphomannomutase: PMM2 (102504959), PMM1 (102513620).
- D-Mannose 1-phosphate <=> GDP-mannose. GTP + D-Mannose 1-phosphate <=> Diphosphate + GDP-mannose (R00885, EC 2.7.7.13). Catalysed by mannose-1-phosphate guanylyltransferase: GMPPB (102505404), GMPPA (102524106).
- L-Galactose <=> L-Galactono-1,4-lactone. L-Galactose + NAD+ <=> L-Galactono-1,4-lactone + NADH + H+ (R07675, EC 1.1.1.122). Catalysed by D-threo-aldose 1-dehydrogenase: HSD17B14 (102513116).
- L-Methionine <=> S-Adenosyl-L-methionine. Orthophosphate + Diphosphate + S-Adenosyl-L-methionine <=> ATP + L-Methionine + H2O (R00177, EC 2.5.1.6). Catalysed by S-adenosylmethionine synthetase: MAT2B (102505516), MAT2A (102506642), MAT1A (102506798).
- L-Tryptophan <=> Tryptamine. L-Tryptophan <=> Tryptamine + CO2 (R00685, EC 4.1.1.105, 4.1.1.28). Catalysed by aromatic-L-amino-acid/L-tryptophan decarboxylase: DDC (102513068).
- Amylose <=> Starch (R02110, EC 2.4.1.18). Catalysed by 1,4-alpha-glucan branching enzyme: GBE1 (102508920).
- L-Aspartate <=> beta-Alanine. L-Aspartate <=> beta-Alanine + CO2 (R00489, EC 4.1.1.11, 4.1.1.15). Catalysed by glutamate decarboxylase: GAD2 (102507923), GAD1 (102510783), 102522812; sulfinoalanine decarboxylase / aspartate 1-decarboxylase: GADL1 (102509982), CSAD (102523405).
- Phenylpyruvate <=> L-Phenylalanine. L-Phenylalanine + 2-Oxoglutarate <=> Phenylpyruvate + L-Glutamate (R00694, EC 2.6.1.1, 2.6.1.5). Catalysed by tyrosine aminotransferase: TAT (102517380); aspartate aminotransferase, cytoplasmic: GOT1 (102517386), GOT1L1 (102520685); aspartate aminotransferase, mitochondrial: GOT2 (102523299).
- 24-Methylenecholesterol <=> 24-epi-Campesterol. 24-Methylenecholesterol + NADPH + H+ <=> 24-epi-Campesterol + NADP+ (R11096, EC 1.3.1.-). Catalysed by Delta24-sterol reductase: DHCR24.
- trans,trans-Farnesyl diphosphate <=> ditrans,polycis-Polyprenyl diphosphate. trans,trans-Farnesyl diphosphate + n Isopentenyl diphosphate <=> ditrans,polycis-Polyprenyl diphosphate + n Diphosphate (R05556, EC 2.5.1.87). Catalysed by ditrans,polycis-polyprenyl diphosphate synthase: DHDDS (102518547); dehydrodolichyl diphosphate syntase complex subunit NUS1: NUS1 (102506402).
- trans,trans-Farnesyl diphosphate <=> all-trans-Decaprenyl diphosphate. trans,trans-Farnesyl diphosphate + 7 Isopentenyl diphosphate <=> all-trans-Decaprenyl diphosphate + 7 Diphosphate (R09249, EC 2.5.1.91). Catalysed by decaprenyl-diphosphate synthase subunit 1: PDSS1 (102507389); decaprenyl-diphosphate synthase subunit 2: PDSS2 (102515007).
- trans,trans-Farnesyl diphosphate <=> S-Farnesyl protein. trans,trans-Farnesyl diphosphate + Protein-cysteine <=> S-Farnesyl protein + Diphosphate (R09844, EC 2.5.1.58). Catalysed by protein farnesyltransferase subunit beta: FNTB (102522965); protein farnesyltransferase/geranylgeranyltransferase type-1 subunit alpha: FNTA (102511020).
- S-Farnesyl protein <=> Protein C-terminal S-farnesyl-L-cysteine. S-Farnesyl protein + H2O <=> Protein C-terminal S-farnesyl-L-cysteine + Peptide (R09845, EC 3.4.24.84). Catalysed by STE24 endopeptidase: ZMPSTE24 (102513271); intramembrane prenyl-peptidase: RCE1 (102524590).
- Protein C-terminal S-farnesyl-L-cysteine <=> Protein C-terminal S-farnesyl-L-cysteine methyl ester. S-Adenosyl-L-methionine + Protein C-terminal S-farnesyl-L-cysteine <=> S-Adenosyl-L-homocysteine + Protein C-terminal S-farnesyl-L-cysteine methyl ester (R04496, EC 2.1.1.100). Catalysed by protein-S-isoprenylcysteine O-methyltransferase: ICMT (102506005).
- Farnesylcysteine <=> 2-trans,6-trans-Farnesal. Farnesylcysteine + Oxygen + H2O <=> 2-trans,6-trans-Farnesal + L-Cysteine + Hydrogen peroxide (R09562, EC 1.8.3.5, 1.8.3.6). Catalysed by prenylcysteine oxidase / farnesylcysteine lyase: PCYOX1 (102511924), PCYOX1L (102512570).
- Lanosterol <=> 4,4-Dimethyl-5alpha-cholesta-8,14,24-trien-3beta-ol. Lanosterol + 6 Reduced ferredoxin + 6 H+ + 3 Oxygen <=> 4,4-Dimethyl-5alpha-cholesta-8,14,24-trien-3beta-ol + Formate + 6 Oxidized ferredoxin + 4 H2O (R12323, EC 1.14.15.36). Catalysed by sterol 14alpha-demethylase: 102515047.
- Zymosterol <=> 5alpha-Cholest-8-en-3beta-ol. Zymosterol + NADPH + H+ <=> 5alpha-Cholest-8-en-3beta-ol + NADP+ (R07498, EC 1.3.1.72). Catalysed by Delta24-sterol reductase: DHCR24.
- Acyl-carrier protein + Malonyl-CoA <=> Malonyl-[acyl-carrier protein]. Malonyl-CoA + Acyl-carrier protein <=> CoA + Malonyl-[acyl-carrier protein] (R01626, EC 2.3.1.39). Catalysed by [acyl-carrier-protein] S-malonyltransferase: MCAT (102517758).
- Acetyl-CoA + Oxaloacetate <=> Citrate. ATP + Citrate + CoA <=> ADP + Orthophosphate + Acetyl-CoA + Oxaloacetate (R00352, EC 2.3.3.8). Catalysed by ATP citrate (pro-S)-lyase: ACLY (102508520).
- Acetyl-CoA <=> Malonyl-CoA. ATP + Acetyl-CoA + HCO3- <=> ADP + Orthophosphate + Malonyl-CoA (R00742, EC 6.4.1.2). Catalysed by acetyl-CoA carboxylase / biotin carboxylase 2: ACACB (102512242); acetyl-CoA carboxylase / biotin carboxylase 1: ACACA (102506673).
- Acetaldehyde <=> Acetate. Acetaldehyde + NAD+ + H2O <=> Acetate + NADH + H+ (R00710, EC 1.2.1.3). Catalysed by aldehyde dehydrogenase (NAD+): ALDH16A1 (102507986), ALDH2 (102510977), ALDH3A2 (102517581); aldehyde dehydrogenase family 9 member A1: ALDH9A1 (102516577); aldehyde dehydrogenase family 7 member A1: ALDH7A1 (102512958).
- Acetate <=> Acetyl-CoA. ATP + Acetate + CoA <=> AMP + Diphosphate + Acetyl-CoA (R00235, EC 6.2.1.1). Catalysed by acetyl-CoA synthetase: ACSS1 (102504273), ACSS2 (102508293).
- Propanoyl-CoA + Acetyl-CoA <=> 2-Methylacetoacetyl-CoA. Propanoyl-CoA + Acetyl-CoA <=> CoA + 2-Methylacetoacetyl-CoA (R00927, EC 2.3.1.16). Catalysed by acetyl-CoA acyltransferase 2: ACAA2; acetyl-CoA acyltransferase: HADHB; acetyl-CoA acyltransferase 1: ACAA1.
- cis-beta-D-Glucosyl-2-hydroxycinnamate <=> cis-2-Hydroxycinnamate. cis-beta-D-Glucosyl-2-hydroxycinnamate + H2O <=> cis-2-Hydroxycinnamate + D-Glucose (R04998, EC 3.2.1.21). Catalysed by beta-glucosidase: 102509016.
- Acetaldehyde <=> Acetate. Acetaldehyde + NADP+ + H2O <=> Acetate + NADPH + H+ (R00711, EC 1.2.1.5). Catalysed by aldehyde dehydrogenase (NAD(P)+): 102508421, ALDH3B1 (102521023).
- Very-long-chain acyl-CoA + Malonyl-CoA <=> Very-long-chain 3-oxoacyl-CoA. Very-long-chain acyl-CoA + Malonyl-CoA <=> Very-long-chain 3-oxoacyl-CoA + CO2 + CoA (R10825, EC 2.3.1.199). Catalysed by elongation of very long chain fatty acids protein 6: ELOVL6 (102522838); elongation of very long chain fatty acids protein 2: ELOVL2 (102519943); elongation of very long chain fatty acids protein 5: ELOVL5 (102515774); elongation of very long chain fatty acids protein 1: ELOVL1 (102519775); elongation of very long chain fatty acids protein 3: ELOVL3 (102515080); elongation of very long chain fatty acids protein 4: ELOVL4 (102512198); elongation of very long chain fatty acids protein 7: ELOVL7 (102519498).
- Malonyl-CoA <=> Dodecanoyl-[acyl-carrier protein]. Malonyl-CoA + Acetyl-CoA <=> Dodecanoyl-[acyl-carrier protein] (R11671). Catalysed by [acyl-carrier-protein] S-malonyltransferase: MCAT.
- 4-Hydroxybenzoate + all-trans-Nonaprenyl diphosphate <=> 3-Nonaprenyl-4-hydroxybenzoate. all-trans-Nonaprenyl diphosphate + 4-Hydroxybenzoate <=> Diphosphate + 3-Nonaprenyl-4-hydroxybenzoate (R07273, EC 2.5.1.39). Catalysed by 4-hydroxybenzoate polyprenyltransferase: COQ2.
- (9Z,12Z,15Z)-Octadecatrienoic acid <=> Stearidonic acid. (9Z,12Z,15Z)-Octadecatrienoic acid + Reduced acceptor + Oxygen <=> Stearidonic acid + Acceptor + 2 H2O (R07861, EC 1.14.19.-). Catalysed by acyl-CoA 6-desaturase (Delta-6 desaturase): FADS2 (102506325).
- L-Aspartate <=> Oxaloacetate. L-Aspartate + 2-Oxoglutarate <=> Oxaloacetate + L-Glutamate (R00355, EC 2.6.1.1). Catalysed by aspartate aminotransferase, cytoplasmic: GOT1, GOT1L1; aspartate aminotransferase, mitochondrial: GOT2.
- Pyruvate <=> Phosphoenolpyruvate. ATP + Pyruvate <=> ADP + Phosphoenolpyruvate (R00200, EC 2.7.1.40). Catalysed by pyruvate kinase: PKM (102512285); pyruvate kinase isozymes R/L: PKLR (102522070).
- Pyruvate <=> Acetyl-CoA. Pyruvate + CoA + NAD+ <=> Acetyl-CoA + CO2 + NADH + H+ (R00209, EC 1.2.1.104). Catalysed by pyruvate dehydrogenase E1 component subunit alpha: PDHA2 (102518857), PDHA1 (102524586); pyruvate dehydrogenase E1 component subunit beta: PDHB (102513176); dihydrolipoyl dehydrogenase: DLD; pyruvate dehydrogenase E2 component (dihydrolipoyllysine-residue acetyltransferase): DLAT (102522841).
